A KEGG organism pathway
Organism: Actinobacillus genomosp. 2 (Prokaryotes > Bacteria > other Gammaproteobacteria > Actinobacillus) (part 2 of 5)
Derived from the reference map by orthology, which does not show that the pathway is active here.

[Reaction sequence 24 (genes listed for only part of it)]
(15) (S)-Hydroxydecanoyl-CoA <=> 3-Oxodecanoyl-CoA. Reaction R04743. No gene is listed for this step.
(16) 3-Oxodecanoyl-CoA <=> Octanoyl-CoA + Acetyl-CoA. Octanoyl-CoA + Acetyl-CoA <=> CoA + 3-Oxodecanoyl-CoA (R03778, EC 2.3.1.16). Catalysed by acetyl-CoA acyltransferase: NYR60_02225.
(17) Octanoyl-CoA <=> trans-Oct-2-enoyl-CoA. Reaction R03777. No gene is listed for this step.
(18) trans-Oct-2-enoyl-CoA <=> (S)-3-Hydroxyoctanoyl-CoA. (S)-3-Hydroxyoctanoyl-CoA <=> trans-Oct-2-enoyl-CoA + H2O (R04746, EC 4.2.1.17). Catalysed by 3-hydroxyacyl-CoA dehydrogenase / enoyl-CoA hydratase / 3-hydroxybutyryl-CoA epimerase: NYR60_02220.
(19) (S)-3-Hydroxyoctanoyl-CoA <=> 3-Oxooctanoyl-CoA. (S)-3-Hydroxyoctanoyl-CoA + NAD+ <=> 3-Oxooctanoyl-CoA + NADH + H+ (R04745, EC 1.1.1.35). Catalysed by 3-hydroxyacyl-CoA dehydrogenase / enoyl-CoA hydratase / 3-hydroxybutyryl-CoA epimerase: NYR60_02220.
(20) 3-Oxooctanoyl-CoA <=> Hexanoyl-CoA + Acetyl-CoA. Hexanoyl-CoA + Acetyl-CoA <=> CoA + 3-Oxooctanoyl-CoA (R04747, EC 2.3.1.16). Catalysed by acetyl-CoA acyltransferase: NYR60_02225.
(21) Hexanoyl-CoA <=> trans-Hex-2-enoyl-CoA. Reaction R04751. No gene is listed for this step.
(22) trans-Hex-2-enoyl-CoA <=> (S)-Hydroxyhexanoyl-CoA. (S)-Hydroxyhexanoyl-CoA <=> trans-Hex-2-enoyl-CoA + H2O (R04749, EC 4.2.1.17). Catalysed by 3-hydroxyacyl-CoA dehydrogenase / enoyl-CoA hydratase / 3-hydroxybutyryl-CoA epimerase: NYR60_02220.
(23) (S)-Hydroxyhexanoyl-CoA <=> 3-Oxohexanoyl-CoA. (S)-Hydroxyhexanoyl-CoA + NAD+ <=> 3-Oxohexanoyl-CoA + NADH + H+ (R04748, EC 1.1.1.35). Catalysed by 3-hydroxyacyl-CoA dehydrogenase / enoyl-CoA hydratase / 3-hydroxybutyryl-CoA epimerase: NYR60_02220.
(24) 3-Oxohexanoyl-CoA <=> Butanoyl-CoA + Acetyl-CoA. Acetyl-CoA + Butanoyl-CoA <=> CoA + 3-Oxohexanoyl-CoA (R01177, EC 2.3.1.16). Catalysed by acetyl-CoA acyltransferase: NYR60_02225.
(25) Butanoyl-CoA <=> Crotonoyl-CoA. Reaction R01175. No gene is listed for this step.
(26) Crotonoyl-CoA <=> (S)-3-Hydroxybutanoyl-CoA. (S)-3-Hydroxybutanoyl-CoA <=> Crotonoyl-CoA + H2O (R03026, EC 4.2.1.17). Catalysed by 3-hydroxyacyl-CoA dehydrogenase / enoyl-CoA hydratase / 3-hydroxybutyryl-CoA epimerase: NYR60_02220.
(27) (S)-3-Hydroxybutanoyl-CoA <=> Acetoacetyl-CoA. (S)-3-Hydroxybutanoyl-CoA + NAD+ <=> Acetoacetyl-CoA + NADH + H+ (R01975, EC 1.1.1.35). Catalysed by 3-hydroxyacyl-CoA dehydrogenase / enoyl-CoA hydratase / 3-hydroxybutyryl-CoA epimerase: NYR60_02220.
(28) Acetoacetyl-CoA <=> Acetyl-CoA. 2 Acetyl-CoA <=> CoA + Acetoacetyl-CoA (R00238, EC 2.3.1.16). Catalysed by acetyl-CoA acyltransferase: NYR60_02225.

[Reaction sequence 25 (genes listed for only part of it)]
(1) CO2 + D-Ribulose 1,5-bisphosphate <=> 3-Phospho-D-glycerate. Reaction R00024. No gene is listed for this step.
(2) 3-Phospho-D-glycerate <=> 3-Phospho-D-glyceroyl phosphate. ATP + 3-Phospho-D-glycerate <=> ADP + 3-Phospho-D-glyceroyl phosphate (R01512, EC 2.7.2.3). Catalysed by phosphoglycerate kinase: NYR60_00460.
(3) 3-Phospho-D-glyceroyl phosphate <=> D-Glyceraldehyde 3-phosphate. D-Glyceraldehyde 3-phosphate + Orthophosphate + NAD+ <=> 3-Phospho-D-glyceroyl phosphate + NADH + H+ (R01061, EC 1.2.1.12). Catalysed by glyceraldehyde 3-phosphate dehydrogenase (phosphorylating): gap (NYR60_02435).
(4) D-Glyceraldehyde 3-phosphate <=> Glycerone phosphate (R01015, EC 5.3.1.1). Catalysed by triosephosphate isomerase (TIM): tpiA (NYR60_06340).
(5) D-Glyceraldehyde 3-phosphate + Glycerone phosphate <=> D-Fructose 1,6-bisphosphate. D-Fructose 1,6-bisphosphate <=> Glycerone phosphate + D-Glyceraldehyde 3-phosphate (R01068, EC 4.1.2.13). Catalysed by fructose-bisphosphate aldolase, class II: fbaA (NYR60_00465).
(6) D-Fructose 1,6-bisphosphate <=> D-Fructose 6-phosphate. D-Fructose 1,6-bisphosphate + H2O <=> D-Fructose 6-phosphate + Orthophosphate (R00762, EC 3.1.3.11). Catalysed by fructose-1,6-bisphosphatase I: fbp (NYR60_08930).
(7) D-Fructose 6-phosphate + D-Glyceraldehyde 3-phosphate <=> D-Erythrose 4-phosphate + D-Xylulose 5-phosphate. Reaction R01067 (tkt), as in step 8 of reaction sequence 1.
(8) D-Erythrose 4-phosphate + Glycerone phosphate <=> Sedoheptulose 1,7-bisphosphate. Sedoheptulose 1,7-bisphosphate <=> Glycerone phosphate + D-Erythrose 4-phosphate (R01829, EC 4.1.2.13). Catalysed by fructose-bisphosphate aldolase, class II: fbaA.
(9) From the product of step 7: D-Erythrose 4-phosphate + D-Fructose 6-phosphate <=> Sedoheptulose 7-phosphate + D-Glyceraldehyde 3-phosphate. Reaction R08575 (tal), as in step 7 of reaction sequence 1.
(10) From the product of step 8: Sedoheptulose 1,7-bisphosphate <=> Sedoheptulose 7-phosphate. Reaction R01845. No gene is listed for this step.
(11) Sedoheptulose 7-phosphate + D-Glyceraldehyde 3-phosphate <=> D-Ribose 5-phosphate + D-Xylulose 5-phosphate. Reaction R01641 (tkt), as in step 6 of reaction sequence 1.
(12) D-Ribose 5-phosphate <=> D-Ribulose 5-phosphate. Reaction R01056 (rpiA), as in step 5 of reaction sequence 1.
(13) From the product of step 11: D-Xylulose 5-phosphate <=> D-Ribulose 5-phosphate. Reaction R01529 (rpe), as in step 4 of reaction sequence 1.
(14) D-Ribulose 5-phosphate <=> D-Ribulose 1,5-bisphosphate. Reaction R01523. No gene is listed for this step.

[Reaction sequence 26 (genes listed for only part of it)]
(1) GTP <=> Formamidopyrimidine nucleoside triphosphate. GTP + H2O <=> Formamidopyrimidine nucleoside triphosphate (R00428, EC 3.5.4.16). Catalysed by GTP cyclohydrolase IA: folE (NYR60_02175).
(2) Formamidopyrimidine nucleoside triphosphate <=> 2,5-Diaminopyrimidine nucleoside triphosphate. Formamidopyrimidine nucleoside triphosphate + H2O <=> 2,5-Diaminopyrimidine nucleoside triphosphate + Formate (R05046, EC 3.5.4.16). Catalysed by GTP cyclohydrolase IA: folE.
(3) 2,5-Diaminopyrimidine nucleoside triphosphate <=> 2,5-Diamino-6-(5'-triphosphoryl-3',4'-trihydroxy-2'-oxopentyl)-amino-4-oxopyrimidine (R05048, EC 3.5.4.16). Catalysed by GTP cyclohydrolase IA: folE.
(4) 2,5-Diamino-6-(5'-triphosphoryl-3',4'-trihydroxy-2'-oxopentyl)-amino-4-oxopyrimidine <=> 7,8-Dihydroneopterin 3'-triphosphate. 7,8-Dihydroneopterin 3'-triphosphate + H2O <=> 2,5-Diamino-6-(5'-triphosphoryl-3',4'-trihydroxy-2'-oxopentyl)-amino-4-oxopyrimidine (R04639, EC 3.5.4.16). Catalysed by GTP cyclohydrolase IA: folE.
(5) 7,8-Dihydroneopterin 3'-triphosphate <=> Dihydroneopterin phosphate. 7,8-Dihydroneopterin 3'-triphosphate + H2O <=> Dihydroneopterin phosphate + Diphosphate (R04638, EC 3.6.1.67). Catalysed by dihydroneopterin triphosphate diphosphatase: nudB (NYR60_04470).
(6) Dihydroneopterin phosphate <=> 7,8-Dihydroneopterin. Reaction R04621. No gene is listed for this step.
(7) 7,8-Dihydroneopterin <=> 6-(Hydroxymethyl)-7,8-dihydropterin. 7,8-Dihydroneopterin <=> Glycolaldehyde + 6-(Hydroxymethyl)-7,8-dihydropterin (R03504, EC 4.1.2.25). Catalysed by 7,8-dihydroneopterin aldolase/epimerase/oxygenase: folB (NYR60_00070).
(8) 6-(Hydroxymethyl)-7,8-dihydropterin <=> 6-Hydroxymethyl-7,8-dihydropterin diphosphate. ATP + 6-(Hydroxymethyl)-7,8-dihydropterin <=> AMP + 6-Hydroxymethyl-7,8-dihydropterin diphosphate (R03503, EC 2.7.6.3). Catalysed by 2-amino-4-hydroxy-6-hydroxymethyldihydropteridine diphosphokinase: folK (NYR60_04440).
(9) From the product of step 7: 6-(Hydroxymethyl)-7,8-dihydropterin <=> Dihydropteroate. Reaction R03066. No gene is listed for this step.
(10) From the product of step 8: 6-Hydroxymethyl-7,8-dihydropterin diphosphate <=> Dihydropteroate. Reaction R03067. No gene is listed for this step.
(11) Dihydropteroate <=> Dihydrofolate. Reaction R02237. No gene is listed for this step.
(12) Dihydrofolate <=> Tetrahydrofolate. Tetrahydrofolate + NAD+ <=> Dihydrofolate + NADH + H+ (R00936, EC 1.5.1.3). Catalysed by dihydrofolate reductase: NYR60_02245. Alternatively: Tetrahydrofolate + NADP+ <=> Dihydrofolate + NADPH + H+ (R00939, EC 1.5.1.3). Catalysed by dihydrofolate reductase: NYR60_02245.

[Reaction sequence 27 (genes listed for only part of it)]
(1) GTP <=> 2,5-Diamino-6-(5-phospho-D-ribosylamino)pyrimidin-4(3H)-one. GTP + 4 H2O <=> Formate + 2,5-Diamino-6-(5-phospho-D-ribosylamino)pyrimidin-4(3H)-one + 2 Orthophosphate (R00425, EC 3.5.4.25). Catalysed by 3,4-dihydroxy 2-butanone 4-phosphate synthase / GTP cyclohydrolase II: NYR60_03400.
(2) 2,5-Diamino-6-(5-phospho-D-ribosylamino)pyrimidin-4(3H)-one <=> 5-Amino-6-(5'-phosphoribosylamino)uracil. 2,5-Diamino-6-(5-phospho-D-ribosylamino)pyrimidin-4(3H)-one + H2O <=> 5-Amino-6-(5'-phosphoribosylamino)uracil + Ammonia (R03459, EC 3.5.4.26). Catalysed by diaminohydroxyphosphoribosylaminopyrimidine deaminase / 5-amino-6-(5-phosphoribosylamino)uracil reductase: ribD (NYR60_03410).
(3) 5-Amino-6-(5'-phosphoribosylamino)uracil <=> 5-Amino-6-(5'-phospho-D-ribitylamino)uracil. 5-Amino-6-(5'-phospho-D-ribitylamino)uracil + NADP+ <=> 5-Amino-6-(5'-phosphoribosylamino)uracil + NADPH + H+ (R03458, EC 1.1.1.193). Catalysed by diaminohydroxyphosphoribosylaminopyrimidine deaminase / 5-amino-6-(5-phosphoribosylamino)uracil reductase: ribD.
(4) 5-Amino-6-(5'-phospho-D-ribitylamino)uracil <=> 5-Amino-6-(1-D-ribitylamino)uracil. Reaction R07280. No gene is listed for this step.
(5) New starting compound: D-Ribulose 5-phosphate <=> L-3,4-Dihydroxybutan-2-one 4-phosphate. D-Ribulose 5-phosphate <=> L-3,4-Dihydroxybutan-2-one 4-phosphate + Formate (R07281, EC 4.1.99.12). Catalysed by 3,4-dihydroxy 2-butanone 4-phosphate synthase / GTP cyclohydrolase II: NYR60_03400.
(6) 5-Amino-6-(1-D-ribitylamino)uracil + L-3,4-Dihydroxybutan-2-one 4-phosphate <=> 6,7-Dimethyl-8-(D-ribityl)lumazine. 5-Amino-6-(1-D-ribitylamino)uracil + L-3,4-Dihydroxybutan-2-one 4-phosphate <=> 6,7-Dimethyl-8-(D-ribityl)lumazine + 2 H2O + Orthophosphate (R04457, EC 2.5.1.78). Catalysed by 6,7-dimethyl-8-ribityllumazine synthase: ribE (NYR60_03395).
(7) 6,7-Dimethyl-8-(D-ribityl)lumazine <=> Riboflavin. 2 6,7-Dimethyl-8-(D-ribityl)lumazine <=> Riboflavin + 5-Amino-6-(1-D-ribitylamino)uracil (R00066, EC 2.5.1.9). Catalysed by riboflavin synthase: ribE (NYR60_03405).
(8) Riboflavin <=> FMN. ATP + Riboflavin <=> ADP + FMN (R00549, EC 2.7.1.26). Catalysed by riboflavin kinase / FMN adenylyltransferase: ribF (NYR60_05585).
(9) FMN <=> FAD. ATP + FMN <=> Diphosphate + FAD (R00161, EC 2.7.7.2). Catalysed by riboflavin kinase / FMN adenylyltransferase: ribF.

[Reaction sequence 28 (genes listed for only part of it)]
(1) 5-Phospho-alpha-D-ribose 1-diphosphate + L-Glutamine <=> 5-Phosphoribosylamine. 5-Phosphoribosylamine + Diphosphate + L-Glutamate <=> L-Glutamine + 5-Phospho-alpha-D-ribose 1-diphosphate + H2O (R01072, EC 2.4.2.14). Catalysed by amidophosphoribosyltransferase: purF (NYR60_02315).
(2) 5-Phosphoribosylamine <=> 5'-Phosphoribosylglycinamide. ATP + 5-Phosphoribosylamine + Glycine <=> ADP + Orthophosphate + 5'-Phosphoribosylglycinamide (R04144, EC 6.3.4.13). Catalysed by phosphoribosylamine---glycine ligase: purD (NYR60_00955).
(3) 5'-Phosphoribosylglycinamide <=> 5'-Phosphoribosyl-N-formylglycinamide. Formate + ATP + 5'-Phosphoribosylglycinamide <=> ADP + Orthophosphate + 5'-Phosphoribosyl-N-formylglycinamide (R06974, EC 6.3.1.21). Catalysed by phosphoribosylglycinamide formyltransferase 2: purT (NYR60_01250).
(4) 5'-Phosphoribosyl-N-formylglycinamide <=> 2-(Formamido)-N1-(5'-phosphoribosyl)acetamidine. ATP + 5'-Phosphoribosyl-N-formylglycinamide + L-Glutamine + H2O <=> ADP + Orthophosphate + 2-(Formamido)-N1-(5'-phosphoribosyl)acetamidine + L-Glutamate (R04463, EC 6.3.5.3). Catalysed by phosphoribosylformylglycinamidine synthase: purL (NYR60_07700).
(5) 2-(Formamido)-N1-(5'-phosphoribosyl)acetamidine <=> Aminoimidazole ribotide. ATP + 2-(Formamido)-N1-(5'-phosphoribosyl)acetamidine <=> ADP + Orthophosphate + Aminoimidazole ribotide (R04208, EC 6.3.3.1). Catalysed by phosphoribosylformylglycinamidine cyclo-ligase: purM (NYR60_01345).
(6) Aminoimidazole ribotide <=> 5-Carboxyamino-1-(5-phospho-D-ribosyl)imidazole. Reaction R07404. No gene is listed for this step.
(7) 5-Carboxyamino-1-(5-phospho-D-ribosyl)imidazole <=> 1-(5-Phospho-D-ribosyl)-5-amino-4-imidazolecarboxylate. Reaction R07405. No gene is listed for this step.
(8) 1-(5-Phospho-D-ribosyl)-5-amino-4-imidazolecarboxylate <=> 1-(5'-Phosphoribosyl)-5-amino-4-(N-succinocarboxamide)-imidazole. ATP + 1-(5-Phospho-D-ribosyl)-5-amino-4-imidazolecarboxylate + L-Aspartate <=> ADP + Orthophosphate + 1-(5'-Phosphoribosyl)-5-amino-4-(N-succinocarboxamide)-imidazole (R04591, EC 6.3.2.6). Catalysed by phosphoribosylaminoimidazole-succinocarboxamide synthase: NYR60_05635.
(9) 1-(5'-Phosphoribosyl)-5-amino-4-(N-succinocarboxamide)-imidazole <=> 1-(5'-Phosphoribosyl)-5-amino-4-imidazolecarboxamide. Reaction R04559. No gene is listed for this step.
(10) 1-(5'-Phosphoribosyl)-5-amino-4-imidazolecarboxamide <=> 1-(5'-Phosphoribosyl)-5-formamido-4-imidazolecarboxamide. 10-Formyltetrahydrofolate + 1-(5'-Phosphoribosyl)-5-amino-4-imidazolecarboxamide <=> Tetrahydrofolate + 1-(5'-Phosphoribosyl)-5-formamido-4-imidazolecarboxamide (R04560, EC 2.1.2.3). Catalysed by phosphoribosylaminoimidazolecarboxamide formyltransferase / IMP cyclohydrolase: purH (NYR60_03585).
(11) 1-(5'-Phosphoribosyl)-5-formamido-4-imidazolecarboxamide <=> IMP. IMP + H2O <=> 1-(5'-Phosphoribosyl)-5-formamido-4-imidazolecarboxamide (R01127, EC 3.5.4.10). Catalysed by phosphoribosylaminoimidazolecarboxamide formyltransferase / IMP cyclohydrolase: purH.

[Reaction sequence 29 (genes listed for only part of it)]
(1) alpha-D-Glucose <=> alpha-D-Glucose 6-phosphate. Reaction R01786 or R02189 or R09085. No gene is listed for this step.
(2) alpha-D-Glucose 6-phosphate <=> D-Fructose 6-phosphate. Reaction R13199 (pgi), as in step 9 of reaction sequence 1.
(3) D-Fructose 6-phosphate <=> D-Fructose 1,6-bisphosphate. ATP + D-Fructose 6-phosphate <=> ADP + D-Fructose 1,6-bisphosphate (R00756, EC 2.7.1.11). Catalysed by 6-phosphofructokinase 1: pfkA (NYR60_01160).
(4) D-Fructose 1,6-bisphosphate <=> Glycerone phosphate + D-Glyceraldehyde 3-phosphate. Reaction R01068 (fbaA), as in step 5 of reaction sequence 25.
(5) Glycerone phosphate <=> D-Glyceraldehyde 3-phosphate. Reaction R01015 (tpiA), as in step 4 of reaction sequence 25.
(6) D-Glyceraldehyde 3-phosphate <=> 3-Phospho-D-glyceroyl phosphate. Reaction R01061 (gap), as in step 3 of reaction sequence 25.
(7) 3-Phospho-D-glyceroyl phosphate <=> 3-Phospho-D-glycerate. Reaction R01512 (NYR60_00460), as in step 2 of reaction sequence 25.
(8) 3-Phospho-D-glycerate <=> 2-Phospho-D-glycerate. Reaction R01518. No gene is listed for this step.
(9) 2-Phospho-D-glycerate <=> Phosphoenolpyruvate. 2-Phospho-D-glycerate <=> Phosphoenolpyruvate + H2O (R00658, EC 4.2.1.11). Catalysed by enolase 1/2/3: eno (NYR60_01215).
(10) Phosphoenolpyruvate <=> Pyruvate. ATP + Pyruvate <=> ADP + Phosphoenolpyruvate (R00200, EC 2.7.1.40). Catalysed by pyruvate kinase: pyk (NYR60_01080).

[Reaction sequence 30 (genes listed for only part of it)]
(1) Chorismate <=> Isochorismate (R01717, EC 5.4.4.2). Catalysed by menaquinone-specific isochorismate synthase: NYR60_04300.
(2) Isochorismate <=> 2-Succinyl-5-enolpyruvyl-6-hydroxy-3-cyclohexene-1-carboxylate. Isochorismate + 2-Oxoglutarate <=> 2-Succinyl-5-enolpyruvyl-6-hydroxy-3-cyclohexene-1-carboxylate + CO2 (R08165, EC 2.2.1.9). Catalysed by 2-succinyl-5-enolpyruvyl-6-hydroxy-3-cyclohexene-1-carboxylate synthase: menD (NYR60_07075).
(3) 2-Succinyl-5-enolpyruvyl-6-hydroxy-3-cyclohexene-1-carboxylate <=> (1R,6R)-6-Hydroxy-2-succinylcyclohexa-2,4-diene-1-carboxylate. 2-Succinyl-5-enolpyruvyl-6-hydroxy-3-cyclohexene-1-carboxylate <=> (1R,6R)-6-Hydroxy-2-succinylcyclohexa-2,4-diene-1-carboxylate + Pyruvate (R08166, EC 4.2.99.20). Catalysed by 2-succinyl-6-hydroxy-2,4-cyclohexadiene-1-carboxylate synthase: menH (NYR60_07080).
(4) (1R,6R)-6-Hydroxy-2-succinylcyclohexa-2,4-diene-1-carboxylate <=> 2-Succinylbenzoate. 2-Succinylbenzoate + H2O <=> (1R,6R)-6-Hydroxy-2-succinylcyclohexa-2,4-diene-1-carboxylate (R04031, EC 4.2.1.113). Catalysed by o-succinylbenzoate synthase: menC (NYR60_03575).
(5) 2-Succinylbenzoate <=> 2-Succinylbenzoyl-CoA. Reaction R04030. No gene is listed for this step.
(6) 2-Succinylbenzoyl-CoA <=> 1,4-Dihydroxy-2-naphthoyl-CoA. 2-Succinylbenzoyl-CoA <=> 1,4-Dihydroxy-2-naphthoyl-CoA + H2O (R07263, EC 4.1.3.36). Catalysed by naphthoate synthase: menB (NYR60_06595).
(7) 1,4-Dihydroxy-2-naphthoyl-CoA <=> 1,4-Dihydroxy-2-naphthoate. 1,4-Dihydroxy-2-naphthoyl-CoA + H2O <=> 1,4-Dihydroxy-2-naphthoate + CoA (R07262, EC 3.1.2.28). Catalysed by 1,4-dihydroxy-2-naphthoyl-CoA hydrolase: NYR60_08575.
(8) 1,4-Dihydroxy-2-naphthoate + all-trans-Polyprenyl diphosphate <=> Demethylmenaquinol. all-trans-Polyprenyl diphosphate + 1,4-Dihydroxy-2-naphthoate <=> Demethylmenaquinol + Diphosphate + CO2 (R10757, EC 2.5.1.74). Catalysed by 1,4-dihydroxy-2-naphthoate polyprenyltransferase: NYR60_08810.
(9) Demethylmenaquinol <=> Menaquinol. Demethylmenaquinol + S-Adenosyl-L-methionine <=> Menaquinol + S-Adenosyl-L-homocysteine (R09736, EC 2.1.1.163). Catalysed by demethylmenaquinone methyltransferase / 2-methoxy-6-polyprenyl-1,4-benzoquinol methylase: ubiE (NYR60_05845).

[Reaction sequence 31 (genes listed for only part of it)]
(1) Chorismate <=> 4-Hydroxybenzoate. 4-Hydroxybenzoate + Pyruvate <=> Chorismate (R01302, EC 4.1.3.40). Catalysed by chorismate lyase: NYR60_06445.
(2) 4-Hydroxybenzoate + all-trans-Polyprenyl diphosphate <=> 4-Hydroxy-3-polyprenylbenzoate. Reaction R05000. No gene is listed for this step.
(3) 4-Hydroxy-3-polyprenylbenzoate <=> 2-Polyprenylphenol. 2-Polyprenylphenol + CO2 <=> 4-Hydroxy-3-polyprenylbenzoate (R04985, EC 4.1.1.98). Catalysed by 4-hydroxy-3-polyprenylbenzoate decarboxylase: ubiD (NYR60_08715).
(4) 2-Polyprenylphenol <=> 2-Polyprenyl-6-hydroxyphenol. 2-Polyprenylphenol + NADPH + H+ + Oxygen <=> 2-Polyprenyl-6-hydroxyphenol + NADP+ + H2O (R08768, EC 1.14.13.240). Catalysed by 2-polyprenylphenol 6-hydroxylase: NYR60_01885.
(5) 2-Polyprenyl-6-hydroxyphenol <=> 2-Polyprenyl-6-methoxyphenol. 2-Polyprenyl-6-hydroxyphenol + S-Adenosyl-L-methionine <=> 2-Polyprenyl-6-methoxyphenol + S-Adenosyl-L-homocysteine (R08769, EC 2.1.1.222). Catalysed by 2-polyprenyl-6-hydroxyphenyl methylase / 3-demethylubiquinone-9 3-methyltransferase: ubiG (NYR60_03915).
(6) 2-Polyprenyl-6-methoxyphenol <=> 2-Methoxy-6-all-trans-polyprenyl-1,4-benzoquinol. 2-Polyprenyl-6-methoxyphenol + Oxygen <=> 2-Methoxy-6-all-trans-polyprenyl-1,4-benzoquinol + H2O (R12658, EC 1.14.13.-). Catalysed by 2-octaprenyl-6-methoxyphenol hydroxylase: ubiH (NYR60_01865).
(7) 2-Methoxy-6-all-trans-polyprenyl-1,4-benzoquinol <=> 5-Methoxy-2-methyl-3-(all-trans-polyprenyl)benzene-1,4-diol. S-Adenosyl-L-methionine + 2-Methoxy-6-all-trans-polyprenyl-1,4-benzoquinol <=> S-Adenosyl-L-homocysteine + 5-Methoxy-2-methyl-3-(all-trans-polyprenyl)benzene-1,4-diol (R09737, EC 2.1.1.201). Catalysed by demethylmenaquinone methyltransferase / 2-methoxy-6-polyprenyl-1,4-benzoquinol methylase: ubiE.
(8) 5-Methoxy-2-methyl-3-(all-trans-polyprenyl)benzene-1,4-diol <=> 3-Demethylubiquinol. 5-Methoxy-2-methyl-3-(all-trans-polyprenyl)benzene-1,4-diol + Reduced acceptor + Oxygen <=> 3-Demethylubiquinol + Acceptor + H2O (R12067, EC 1.14.99.60). Catalysed by 3-demethoxyubiquinol 3-hydroxylase: NYR60_07095.
(9) 3-Demethylubiquinol <=> Ubiquinol. S-Adenosyl-L-methionine + 3-Demethylubiquinol <=> S-Adenosyl-L-homocysteine + Ubiquinol (R12657, EC 2.1.1.64). Catalysed by 2-polyprenyl-6-hydroxyphenyl methylase / 3-demethylubiquinone-9 3-methyltransferase: ubiG.

[Reaction sequence 32 (genes listed for only part of it)]
(1) L-Aspartate <=> 4-Phospho-L-aspartate. Reaction R00480 (thrA), as in step 1 of reaction sequence 8.
(2) 4-Phospho-L-aspartate <=> L-Aspartate 4-semialdehyde. Reaction R02291 (asd), as in step 2 of reaction sequence 8.
(3) L-Aspartate 4-semialdehyde <=> (2S,4S)-4-Hydroxy-2,3,4,5-tetrahydrodipicolinate. L-Aspartate 4-semialdehyde + Pyruvate <=> (2S,4S)-4-Hydroxy-2,3,4,5-tetrahydrodipicolinate + H2O (R10147, EC 4.3.3.7). Catalysed by 4-hydroxy-tetrahydrodipicolinate synthase: dapA (NYR60_03355).
(4) (2S,4S)-4-Hydroxy-2,3,4,5-tetrahydrodipicolinate <=> 2,3,4,5-Tetrahydrodipicolinate. Reaction R04198 or R04199. No gene is listed for this step.
(5) 2,3,4,5-Tetrahydrodipicolinate <=> N-Succinyl-2-L-amino-6-oxoheptanedioate. Succinyl-CoA + 2,3,4,5-Tetrahydrodipicolinate + H2O <=> CoA + N-Succinyl-2-L-amino-6-oxoheptanedioate (R04365, EC 2.3.1.117). Catalysed by 2,3,4,5-tetrahydropyridine-2,6-dicarboxylate N-succinyltransferase: dapD (NYR60_09335).
(6) N-Succinyl-2-L-amino-6-oxoheptanedioate <=> N-Succinyl-LL-2,6-diaminoheptanedioate. N-Succinyl-LL-2,6-diaminoheptanedioate + 2-Oxoglutarate <=> N-Succinyl-2-L-amino-6-oxoheptanedioate + L-Glutamate (R04475, EC 2.6.1.17). Catalysed by acetylornithine/N-succinyldiaminopimelate aminotransferase: NYR60_04145.
(7) N-Succinyl-LL-2,6-diaminoheptanedioate <=> LL-2,6-Diaminoheptanedioate. N-Succinyl-LL-2,6-diaminoheptanedioate + H2O <=> Succinate + LL-2,6-Diaminoheptanedioate (R02734, EC 3.5.1.18). Catalysed by succinyl-diaminopimelate desuccinylase: dapE (NYR60_06125).
(8) LL-2,6-Diaminoheptanedioate <=> meso-2,6-Diaminoheptanedioate (R02735, EC 5.1.1.7). Catalysed by diaminopimelate epimerase: dapF (NYR60_08275).
(9) meso-2,6-Diaminoheptanedioate <=> L-Lysine. meso-2,6-Diaminoheptanedioate <=> L-Lysine + CO2 (R00451, EC 4.1.1.20). Catalysed by diaminopimelate decarboxylase: lysA (NYR60_08310).

[Reaction sequence 33 (genes listed for only part of it)]
(1) L-Aspartate <=> 4-Phospho-L-aspartate. Reaction R00480 (thrA), as in step 1 of reaction sequence 8.
(2) 4-Phospho-L-aspartate <=> L-Aspartate 4-semialdehyde. Reaction R02291 (asd), as in step 2 of reaction sequence 8.
(3) L-Aspartate 4-semialdehyde <=> L-Homoserine. Reaction R01773 (thrA), as in step 3 of reaction sequence 8. Alternatively: Reaction R01775 (thrA), as in step 3 of reaction sequence 8.
(4) L-Homoserine <=> O-Succinyl-L-homoserine. Succinyl-CoA + L-Homoserine <=> CoA + O-Succinyl-L-homoserine (R01777, EC 2.3.1.46). Catalysed by homoserine O-acetyltransferase/O-succinyltransferase: NYR60_02470.
(5) O-Succinyl-L-homoserine <=> L-Cystathionine. Reaction R03260. No gene is listed for this step.
(6) From the product of step 3: L-Homoserine <=> O-Phospho-L-homoserine. Reaction R01771 (thrB), as in step 4 of reaction sequence 8.
(7) O-Phospho-L-homoserine <=> L-Cystathionine. Reaction R13363. No gene is listed for this step.
(8) L-Cystathionine <=> L-Homocysteine. L-Cystathionine + H2O <=> L-Homocysteine + Ammonia + Pyruvate (R01286, EC 4.4.1.13). Catalysed by cysteine-S-conjugate beta-lyase: metC (NYR60_03720).
(9) L-Homocysteine <=> L-Methionine. 5-Methyltetrahydropteroyltri-L-glutamate + L-Homocysteine <=> Tetrahydropteroyltri-L-glutamate + L-Methionine (R04405, EC 2.1.1.14). Catalysed by 5-methyltetrahydropteroyltriglutamate--homocysteine methyltransferase: NYR60_07845.

[Reaction sequence 34 (genes listed for only part of it)]
(1) Malonyl-[acyl-carrier protein] <=> Malonyl-[acp] methyl ester. S-Adenosyl-L-methionine + Malonyl-[acyl-carrier protein] <=> S-Adenosyl-L-homocysteine + Malonyl-[acp] methyl ester (R09543, EC 2.1.1.197). Catalysed by malonyl-CoA O-methyltransferase: bioC (NYR60_02020).
(2) Malonyl-[acp] methyl ester <=> 3-Ketoglutaryl-[acp] methyl ester. Malonyl-[acp] methyl ester + Malonyl-[acyl-carrier protein] <=> 3-Ketoglutaryl-[acp] methyl ester + CO2 + Acyl-carrier protein (R10115, EC 2.3.1.41). Catalysed by 3-oxoacyl-[acyl-carrier-protein] synthase I: fabB (NYR60_04400).
(3) 3-Ketoglutaryl-[acp] methyl ester <=> 3-Hydroxyglutaryl-[acp] methyl ester. 3-Ketoglutaryl-[acp] methyl ester + NADPH + H+ <=> 3-Hydroxyglutaryl-[acp] methyl ester + NADP+ (R10116, EC 1.1.1.100). Catalysed by 3-oxoacyl-[acyl-carrier protein] reductase: fabG (NYR60_05795).
(4) 3-Hydroxyglutaryl-[acp] methyl ester <=> Enoylglutaryl-[acp] methyl ester. 3-Hydroxyglutaryl-[acp] methyl ester <=> Enoylglutaryl-[acp] methyl ester + H2O (R10117, EC 4.2.1.59). Catalysed by 3-hydroxyacyl-[acyl-carrier-protein] dehydratase: fabZ (NYR60_03225).
(5) Enoylglutaryl-[acp] methyl ester <=> Glutaryl-[acp] methyl ester. Reaction R10118. No gene is listed for this step.
(6) Glutaryl-[acp] methyl ester <=> 3-Ketopimeloyl-[acp] methyl ester. Glutaryl-[acp] methyl ester + Malonyl-[acyl-carrier protein] <=> 3-Ketopimeloyl-[acp] methyl ester + CO2 + Acyl-carrier protein (R10119, EC 2.3.1.41). Catalysed by 3-oxoacyl-[acyl-carrier-protein] synthase I: fabB.
(7) 3-Ketopimeloyl-[acp] methyl ester <=> 3-Hydroxypimeloyl-[acp] methyl ester. 3-Ketopimeloyl-[acp] methyl ester + NADPH + H+ <=> 3-Hydroxypimeloyl-[acp] methyl ester + NADP+ (R10120, EC 1.1.1.100). Catalysed by 3-oxoacyl-[acyl-carrier protein] reductase: fabG.
(8) 3-Hydroxypimeloyl-[acp] methyl ester <=> Enoylpimeloyl-[acp] methyl ester. 3-Hydroxypimeloyl-[acp] methyl ester <=> Enoylpimeloyl-[acp] methyl ester + H2O (R10121, EC 4.2.1.59). Catalysed by 3-hydroxyacyl-[acyl-carrier-protein] dehydratase: fabZ.
(9) Enoylpimeloyl-[acp] methyl ester <=> Pimeloyl-[acyl-carrier protein] methyl ester. Reaction R10122. No gene is listed for this step.
(10) Pimeloyl-[acyl-carrier protein] methyl ester <=> Pimeloyl-[acyl-carrier protein]. Pimeloyl-[acyl-carrier protein] methyl ester + H2O <=> Pimeloyl-[acyl-carrier protein] + Methanol (R09725, EC 3.1.1.85). Catalysed by pimeloyl-[acyl-carrier protein] methyl ester esterase: NYR60_02015.

[Reaction sequence 35 (genes listed for only part of it)]
(1) D-Glyceraldehyde 3-phosphate + Pyruvate <=> 1-Deoxy-D-xylulose 5-phosphate. Pyruvate + D-Glyceraldehyde 3-phosphate <=> 1-Deoxy-D-xylulose 5-phosphate + CO2 (R05636, EC 2.2.1.7). Catalysed by 1-deoxy-D-xylulose-5-phosphate synthase: dxs (NYR60_01060).
(2) 1-Deoxy-D-xylulose 5-phosphate <=> 2-C-Methyl-D-erythritol 4-phosphate. 2-C-Methyl-D-erythritol 4-phosphate + NADP+ <=> 1-Deoxy-D-xylulose 5-phosphate + NADPH + H+ (R05688, EC 1.1.1.267). Catalysed by 1-deoxy-D-xylulose-5-phosphate reductoisomerase: ispC (NYR60_03235).
(3) 2-C-Methyl-D-erythritol 4-phosphate <=> 4-(Cytidine 5'-diphospho)-2-C-methyl-D-erythritol. 2-C-Methyl-D-erythritol 4-phosphate + CTP <=> 4-(Cytidine 5'-diphospho)-2-C-methyl-D-erythritol + Diphosphate (R05633, EC 2.7.7.60). Catalysed by 2-C-methyl-D-erythritol 4-phosphate cytidylyltransferase: ispD (NYR60_02510).
(4) 4-(Cytidine 5'-diphospho)-2-C-methyl-D-erythritol <=> 2-Phospho-4-(cytidine 5'-diphospho)-2-C-methyl-D-erythritol. Reaction R05634. No gene is listed for this step.
(5) 2-Phospho-4-(cytidine 5'-diphospho)-2-C-methyl-D-erythritol <=> 2-C-Methyl-D-erythritol 2,4-cyclodiphosphate. 2-Phospho-4-(cytidine 5'-diphospho)-2-C-methyl-D-erythritol <=> 2-C-Methyl-D-erythritol 2,4-cyclodiphosphate + CMP (R05637, EC 4.6.1.12). Catalysed by 2-C-methyl-D-erythritol 2,4-cyclodiphosphate synthase: ispF (NYR60_02505).
(6) 2-C-Methyl-D-erythritol 2,4-cyclodiphosphate <=> 1-Hydroxy-2-methyl-2-butenyl 4-diphosphate. 2-C-Methyl-D-erythritol 2,4-cyclodiphosphate + 2 Reduced ferredoxin <=> 1-Hydroxy-2-methyl-2-butenyl 4-diphosphate + H2O + 2 Oxidized ferredoxin (R08689, EC 1.17.7.1). Catalysed by (E)-4-hydroxy-3-methylbut-2-enyl-diphosphate synthase: ispG (NYR60_00935). Alternatively: 1-Hydroxy-2-methyl-2-butenyl 4-diphosphate + H2O + Oxidized flavodoxin <=> 2-C-Methyl-D-erythritol 2,4-cyclodiphosphate + Reduced flavodoxin (R10859, EC 1.17.7.3). Catalysed by (E)-4-hydroxy-3-methylbut-2-enyl-diphosphate synthase: ispG.
(7) 1-Hydroxy-2-methyl-2-butenyl 4-diphosphate <=> Isopentenyl diphosphate. 1-Hydroxy-2-methyl-2-butenyl 4-diphosphate + 2 Reduced ferredoxin + 2 H+ <=> Isopentenyl diphosphate + 2 Oxidized ferredoxin + H2O (R05884, EC 1.17.7.4). Catalysed by 4-hydroxy-3-methylbut-2-en-1-yl diphosphate reductase: ispH (NYR60_08335).
(8) Isopentenyl diphosphate <=> Dimethylallyl diphosphate. Reaction R01123. No gene is listed for this step.

[Reaction sequence 36 (genes listed for only part of it)]
(1) GTP <=> Formamidopyrimidine nucleoside triphosphate. Reaction R00428 (folE), as in step 1 of reaction sequence 26.
(2) Formamidopyrimidine nucleoside triphosphate <=> 2,5-Diaminopyrimidine nucleoside triphosphate. Reaction R05046 (folE), as in step 2 of reaction sequence 26.
(3) 2,5-Diaminopyrimidine nucleoside triphosphate <=> 2,5-Diamino-6-(5'-triphosphoryl-3',4'-trihydroxy-2'-oxopentyl)-amino-4-oxopyrimidine. Reaction R05048 (folE), as in step 3 of reaction sequence 26.
(4) 2,5-Diamino-6-(5'-triphosphoryl-3',4'-trihydroxy-2'-oxopentyl)-amino-4-oxopyrimidine <=> 7,8-Dihydroneopterin 3'-triphosphate. Reaction R04639 (folE), as in step 4 of reaction sequence 26.
(5) 7,8-Dihydroneopterin 3'-triphosphate <=> 6-Carboxy-5,6,7,8-tetrahydropterin. 7,8-Dihydroneopterin 3'-triphosphate + H2O <=> 6-Carboxy-5,6,7,8-tetrahydropterin + Acetaldehyde + Triphosphate (R09959, EC 4.1.2.50). Catalysed by 6-pyruvoyltetrahydropterin/6-carboxytetrahydropterin synthase: queD (NYR60_01335).
(6) 6-Carboxy-5,6,7,8-tetrahydropterin <=> 7-Carboxy-7-carbaguanine. 6-Carboxy-5,6,7,8-tetrahydropterin <=> 7-Carboxy-7-carbaguanine + Ammonia (R10002, EC 4.3.99.3). Catalysed by 7-carboxy-7-deazaguanine synthase: NYR60_01330.
(7) 7-Carboxy-7-carbaguanine <=> 7-Cyano-7-carbaguanine. 2 ATP + Ammonia + 7-Carboxy-7-carbaguanine <=> 2 AMP + 2 Diphosphate + 7-Cyano-7-carbaguanine (R09978, EC 6.3.4.20). Catalysed by 7-cyano-7-deazaguanine synthase: queC (NYR60_01340).
(8) 7-Cyano-7-carbaguanine <=> 7-Aminomethyl-7-carbaguanine. Reaction R07605. No gene is listed for this step.

[Reaction sequence 37 (genes listed for only part of it)]
(1) Glycine <=> L-Serine. 5,10-Methylenetetrahydrofolate + Glycine + H2O <=> Tetrahydrofolate + L-Serine (R00945, EC 2.1.2.1). Catalysed by glycine hydroxymethyltransferase: NYR60_01585.
(2) L-Serine <=> Hydroxypyruvate. Reaction R00588. No gene is listed for this step.
(3) Hydroxypyruvate <=> D-Glycerate. D-Glycerate + NAD+ <=> Hydroxypyruvate + NADH + H+ (R01388, EC 1.1.1.29). Catalysed by glycerate dehydrogenase: NYR60_09400.
(4) D-Glycerate <=> 2-Phospho-D-glycerate. D-Glycerate + ATP <=> 2-Phospho-D-glycerate + ADP (R08572, EC 2.7.1.165). Catalysed by glycerate 2-kinase: NYR60_04820.
(5) 2-Phospho-D-glycerate <=> Phosphoenolpyruvate. Reaction R00658 (eno), as in step 9 of reaction sequence 29.
(6) Phosphoenolpyruvate <=> Oxaloacetate. Reaction R00345 (ppc), as in step 1 of reaction sequence 23.
(7) Oxaloacetate <=> (S)-Malate. Reaction R00342 (mdh), as in step 2 of reaction sequence 23.
(8) (S)-Malate <=> L-Malyl-CoA. Reaction R01256. No gene is listed for this step.
(9) L-Malyl-CoA <=> Glyoxylate. Reaction R00473. No gene is listed for this step.
(10) Glyoxylate <=> Glycine. Reaction R00588. No gene is listed for this step.

[Reaction sequence 38 (genes listed for only part of it)]
(1) L-Glutamate <=> N-Acetyl-L-glutamate. Reaction R00259. No gene is listed for this step.
(2) N-Acetyl-L-glutamate <=> N-Acetyl-L-glutamate 5-phosphate. ATP + N-Acetyl-L-glutamate <=> ADP + N-Acetyl-L-glutamate 5-phosphate (R02649, EC 2.7.2.8). Catalysed by acetylglutamate kinase: argB (NYR60_04150).
(3) N-Acetyl-L-glutamate 5-phosphate <=> N-Acetyl-L-glutamate 5-semialdehyde. N-Acetyl-L-glutamate 5-semialdehyde + Orthophosphate + NADP+ <=> N-Acetyl-L-glutamate 5-phosphate + NADPH + H+ (R03443, EC 1.2.1.38). Catalysed by N-acetyl-gamma-glutamyl-phosphate reductase: argC (NYR60_04155).
(4) N-Acetyl-L-glutamate 5-semialdehyde <=> N-Acetylornithine. N-Acetylornithine + 2-Oxoglutarate <=> N-Acetyl-L-glutamate 5-semialdehyde + L-Glutamate (R02283, EC 2.6.1.11). Catalysed by acetylornithine/N-succinyldiaminopimelate aminotransferase: NYR60_04145.
(5) N-Acetylornithine + Carbamoyl phosphate <=> N-Acetyl-L-citrulline. Reaction R07245. No gene is listed for this step.
(6) N-Acetyl-L-citrulline <=> L-Citrulline. N-Acetyl-L-citrulline + H2O <=> Acetate + L-Citrulline (R09107, EC 3.5.1.16). Catalysed by acetylornithine deacetylase: argE (NYR60_01420).
(7) L-Citrulline + L-Aspartate <=> N-(L-Arginino)succinate. Reaction R01954 (argG), as in step 2 of reaction sequence 19.
(8) N-(L-Arginino)succinate <=> L-Arginine + Fumarate. Reaction R01086 (argH), as in step 3 of reaction sequence 19.

[Reaction sequence 39]
(1) Phosphoenolpyruvate + D-Erythrose 4-phosphate <=> 2-Dehydro-3-deoxy-D-arabino-heptonate 7-phosphate. Phosphoenolpyruvate + D-Erythrose 4-phosphate + H2O <=> 2-Dehydro-3-deoxy-D-arabino-heptonate 7-phosphate + Orthophosphate (R01826, EC 2.5.1.54). Catalysed by 3-deoxy-7-phosphoheptulonate synthase: NYR60_01070.

This pathway is Metabolic pathways - Actinobacillus genomosp. 2.
KEGG pathway agk01100
